One subsystem of AGORA2 Escherichia coli KTE154, a genome-scale metabolic model of Escherichia coli KTE154, version 2.01: 6 reactions and 11 genes.

- D-Glucose 1-phosphate + GTP + H+ -> GDP-glucose + Diphosphate in the cytosol. GTP:alpha-D-glucose-1-phosphate guanylyltransferase, encoded by WP_001619279.1 or A317_RS18010.
- CDP-3,6-dideoxy-D-glucose <-> CDP-3,6-dideoxy-D-mannose in the cytosol. CDP-3,6-dideoxy-D-glucose 2-epimerase, encoded by A317_RS09560 or WP_000866670.1.
- ADP + D-Glucose 1-phosphate + H+ <-> ADP alpha-D-glucoside(2-) + phosphate in the cytosol. ADP:glucose-1-phosphate adenylyltransferase, encoded by WP_001090386.1.
- dTTP + D-Glucose 1-phosphate + H+ -> dTDP-glucose(2-) + Diphosphate in the cytosol. Glucose-1-Phosphate Thymidylyltransferase (EC 2.7.7.24), encoded by A317_RS15305 or A317_RS09575.
- dTDP-glucose(2-) -> dTDP-4-dehydro-6-deoxy-alpha-D-glucose(2-) + H2O in the cytosol. DTDPglucose 4, 6-Dehydratase (EC 4.2.1.46), encoded by A317_RS09570 or WP_001226602.1.
- ATP + alpha-D-Ribose 5-phosphate <-> ADP + H+ + D-Ribose 1,5-bisphosphate in the cytosol. ATP:D-ribose-5-phosphate 1-phosphotransferase, encoded by WP_000068077.1 or A317_RS19530.

Subsystem: Nucleotide sugar metabolism